One subsystem of 1720300.0 (lanl/friendlyNets), a genome-scale metabolic model of Mediterraneibacter massiliensis: 5 reactions and 5 genes.
The model file names no subsystems; reactions are grouped by the subsystem or pathway that their identifiers have in BiGG, VMH, KEGG or MetaCyc, so a group may be only a fragment of its pathway.

- Propionyl-CoA + ATP + H2CO3 => D-methylmalonyl-CoA + ADP + Phosphate + H+ in the cytosol. Propanoyl-CoA:carbon-dioxide ligase (ADP-forming) (EC 6.4.1.3), encoded by WP_059066409.1 or WP_059069627.1.
- L-Isoleucine + 2-Oxoglutarate <=> 3MOP + L-Glutamate in the cytosol. L-Isoleucine:2-oxoglutarate aminotransferase (EC 2.6.1.42), encoded by WP_059070176.1.
- L-Valine + 2-Oxoglutarate <=> L-Glutamate + 3-Methyl-2-oxobutanoate in the cytosol. L-Valine:2-oxoglutarate aminotransferase (EC 2.6.1.42, 2.6.1.6), encoded by WP_059070176.1.
- 2-Oxoglutarate + L-Leucine <=> 4MOP + L-Glutamate in the cytosol. L-Leucine:2-oxoglutarate aminotransferase (EC 2.6.1.42, 2.6.1.6, 2.6.1.67), encoded by WP_059070176.1.
- Acetyl-CoA + Propionyl-CoA <=> 2-Methylacetoacetyl-CoA + CoA in the cytosol. acetyl-CoA:propanoyl-CoA 2-C-acetyltransferase (EC 2.3.1.16, 2.3.1.9), encoded by WP_059068366.1 or WP_059068993.1.

Genes: WP_059066409.1, WP_059069627.1, WP_059070176.1, WP_059068366.1, WP_059068993.1

Subsystem: Valine, leucine and isoleucine degradation